One subsystem of GCA_023347275.1 (dienerlab/2026_strain_course), a genome-scale metabolic model of an organism or community that the file does not name: 5 reactions and 1 gene.

- L-Glutamine <-> D-Glutamine in the cytosol. glutamine racemase (EC 5.1.1.10, 5.1.1.1), encoded by CP094468_1_2288.
- L-Serine <-> D-Serine in the cytosol. serine racemase (EC 5.1.1.10, 5.1.1.1), encoded by CP094468_1_2288.
- Ornithine <-> D-Ornithine in the cytosol. ornithine racemase (EC 5.1.1.10, 5.1.1.1), encoded by CP094468_1_2288.
- L-Cysteine <-> D-Cysteine in the cytosol. 2-Amino-3-mercaptopropionic acid racemase (EC 5.1.1.10, 5.1.1.1), encoded by CP094468_1_2288.
- L-Amino acid <-> D-Amino acid in the cytosol. amino-acid racemase (EC 5.1.1.10, 5.1.1.1), encoded by CP094468_1_2288.

Subsystem: staphyloferrin A biosynthesis